Intestinimonas_butyriciproducens_ER1_SEED_model (LuisSoares/MMinte): Reactions with no subsystem (part 1 of 3)
Organism: Intestinimonas butyriciproducens
368 reactions and 242 genes.

- ATP + CoA + fa6 → PPi + AMP + fa6coa in the cytosol_0. FACOAL160(ISO) (EC 6.2.1.3), encoded by fig|1297617.3.peg.199.
- fa6coa + 1-isohexadecanoyl-sn-glycerol 3-phosphate → CoA + H+ + 1,2-diisohexadecanoyl-sn-glycerol 3-phosphate in the cytosol_0. isohexadecanoyl-1-acylglycerol-3-phosphate O-acyltransferase (EC 2.3.1.51), encoded by fig|1297617.3.peg.633.
- CTP + 1,2-diisohexadecanoyl-sn-glycerol 3-phosphate ⇌ PPi + H+ + CDP-1,2-diisohexadecanoylglycerol in the cytosol_0. isohexadecanoyl-phosphatidate cytidylyltransferase (EC 2.7.7.41), encoded by fig|1297617.3.peg.1169.
- L-Serine + CDP-1,2-diisohexadecanoylglycerol → CMP + 2 H+ + Diisohexadecanoylphosphatidylserine in the cytosol_0. isohexadecanoyl-CDPdiacylglycerol-serine O-phosphatidyltransferase (EC 2.7.8.8), encoded by fig|1297617.3.peg.2392.
- 2 H+ + Diisohexadecanoylphosphatidylserine ⇌ CO2 + Diisohexadecanoylphosphatidylethanolamine in the cytosol_0. isohexadecanoyl-phosphatidylserine decarboxylase (EC 4.1.1.65), encoded by fig|1297617.3.peg.2391.
- Glycerol-3-phosphate + CDP-1,2-diisohexadecanoylglycerol ⇌ CMP + Diisohexadecanoylphosphatidylglycerophosphate in the cytosol_0. isohexadecanoyl-CDPdiacylglycerol:sn-glycerol-3-phosphate 3-phosphatidyltransferase (EC 2.7.8.5), encoded by fig|1297617.3.peg.2287.
- CoA + 2 H+ + 14-methyl-pentadecanoyl-ACP ⇌ fa6coa + ACP in the cytosol_0. 14-methyl-pentadecanoyl-ACP:[acyl-carrier-protein] transferase (EC 2.3.1.0), encoded by fig|1297617.3.peg.2350.
- CoA + Myristoyl-ACP ⇌ Myristoyl-CoA + ACP in the cytosol_0. Acyl carrier protein acetyltransferase, encoded by fig|1297617.3.peg.2350.
- H+ + Myristoyl-CoA + 1-tetradecanoyl-sn-glycerol 3-phosphate → CoA + 1,2-ditetradecanoyl-sn-glycerol 3-phosphate in the cytosol_0. myristoyl-1-acylglycerol-3-phosphate O-acyltransferase (EC 2.3.1.51), encoded by fig|1297617.3.peg.633.
- CTP + 1,2-ditetradecanoyl-sn-glycerol 3-phosphate ⇌ PPi + H+ + CDP-1,2-ditetradecanoylglycerol in the cytosol_0. CDP-diacylglycerol synthetase (n-C14:0) (EC 2.7.7.41), encoded by fig|1297617.3.peg.1169.
- L-Serine + CDP-1,2-ditetradecanoylglycerol → CMP + 2 H+ + phosphatidylserine ditetradecanoyl in the cytosol_0. Phosphatidylserine syntase (n-C14:0) (EC 2.7.8.8), encoded by fig|1297617.3.peg.2392.
- 2 H+ + phosphatidylserine ditetradecanoyl ⇌ CO2 + phosphatidylethanolamine ditetradecanoyl in the cytosol_0. Phosphatidylserine decarboxylase (n-C14:0) (EC 4.1.1.65), encoded by fig|1297617.3.peg.2391.
- Glycerol-3-phosphate + CDP-1,2-ditetradecanoylglycerol ⇌ CMP + Phosphatidylglycerophosphate ditetradecanoyl in the cytosol_0. Phosphatidylglycerol synthase (n-C14:0) (EC 2.7.8.5), encoded by fig|1297617.3.peg.2287.
- CoA + H+ + Octodecanoyl-ACP ⇌ strcoa + ACP in the cytosol_0. stearyl-ACP:[acyl-carrier-protein] transferase (EC 2.3.1.3), encoded by fig|1297617.3.peg.2350.
- H+ + strcoa + 1-octadecanoyl-sn-glycerol 3-phosphate → CoA + 1,2-dioctadecanoyl-sn-glycerol 3-phosphate in the cytosol_0. stearoyl-1-acylglycerol-3-phosphate O-acyltransferase (EC 2.3.1.51), encoded by fig|1297617.3.peg.633.
- CTP + 1,2-dioctadecanoyl-sn-glycerol 3-phosphate ⇌ PPi + H+ + CDP-1,2-dioctadecanoylglycerol in the cytosol_0. CDP-diacylglycerol synthetase (n-C18:0) (EC 2.7.7.41), encoded by fig|1297617.3.peg.1169.
- L-Serine + CDP-1,2-dioctadecanoylglycerol → CMP + 2 H+ + phosphatidylserine dioctadecanoyl in the cytosol_0. Phosphatidylserine syntase (n-C18:0) (EC 2.7.8.8), encoded by fig|1297617.3.peg.2392.
- 2 H+ + phosphatidylserine dioctadecanoyl ⇌ CO2 + phosphatidylethanolamine dioctadecanoyl in the cytosol_0. Phosphatidylserine decarboxylase (n-C18:0) (EC 4.1.1.65), encoded by fig|1297617.3.peg.2391.
- 0.00180606 Stearoyllipoteichoic acid (n=24), linked, N-acetyl-D-glucosamine + RNA transcription + 0.00180606 Isoheptadecanoyllipoteichoic acid (n=24), linked, D-alanine substituted + 0.00793966 Fe2+ + 0.00180606 Bactoprenyl diphosphate + 0.00793966 Mn2+ + 0.00180606 tcam + 0.00793966 FAD + 0.056954 L-Cysteine + 0.00858713 Phosphatidylglycerol dioctadecanoyl + 0.193398 L-Arginine + 0.00180606 Peptidoglycan polymer (n subunits) + 0.00180606 glycerol teichoic acid (n=45), linked, glucose substituted + 0.323695 L-Lysine + 0.0424026 GTP + 0.00858713 Diisoheptadecanoylphosphatidylglycerol + 0.00793966 2-Demethylmenaquinone 8 + Protein biosynthesis + 0.270429 L-Isoleucine + 0.00793966 Pyridoxal phosphate + 0.00793966 K+ + 0.00793966 Heme + 0.00793966 10-Formyltetrahydrofolate + 0.0282247 UTP + 0.148326 L-Asparagine + 0.00793966 Cu2+ + 0.00793966 ACP + 0.00180606 glycerol teichoic acid (n=45), linked, D-ala substituted + 0.00793966 Sulfate + 0.00180606 Stearoyllipoteichoic acid (n=24), linked, D-alanine substituted + 0.00858713 Dianteisoheptadecanoylphosphatidylethanolamine + 0.00858713 phosphatidylethanolamine dioctadecanoyl + 0.11104 L-Tyrosine + 0.00793966 fe3 + 0.00858713 Diisoheptadecanoylphosphatidylethanolamine + 0.0157034 dGTP + 0.00180606 Anteisoheptadecanoyllipoteichoic acid (n=24), linked, N-acetyl-D-glucosamine + 0.00793966 GSH + 0.00793966 TPP + 0.00793966 NAD + 0.00180606 Isoheptadecanoyllipoteichoic acid (n=24), linked, glucose substituted + 0.00858713 Isoheptadecanoylcardiolipin (B. subtilis) + 0.216753 L-Serine + 0.00793966 S-Adenosyl-L-methionine + 0.00793966 Riboflavin + 0.186842 L-Threonine + 0.00793966 Calomide + 0.00180606 Anteisoheptadecanoyllipoteichoic acid (n=24), linked, D-alanine substituted + 0.00793966 Ca2+ + 0.00793966 NADP + 0.00180606 Anteisoheptadecanoyllipoteichoic acid (n=24), linked, glucose substituted + 0.267561 L-Alanine + 0.148326 L-Aspartate + 0.00793966 Zn2+ + 0.00793966 Ubiquinone-8 + 0.0261242 CTP + 0.409331 Glycine + 0.261005 L-Glutamine + 0.176189 L-Phenylalanine + 41.257 H+ + 0.261005 L-Glutamate + 0.307716 L-Valine + 0.00180606 Stearoyllipoteichoic acid (n=24), linked, glucose substituted + 0.00858713 Dianteisoheptadecanoylphosphatidylglycerol + 0.00793966 Tetrahydrofolate + 0.00180606 glycerol teichoic acid (n=45), linked, unsubstituted + 0.00793966 Siroheme + 0.00180606 Stearoyllipoteichoic acid (n=24), linked, unsubstituted + DNA replication + 0.00793966 CoA + 0.00180606 Anteisoheptadecanoyllipoteichoic acid (n=24), linked, unsubstituted + 0.00793966 Putrescine + 0.00793966 Cl- + 0.0819482 L-Histidine + 0.00858713 Anteisoheptadecanoylcardiolipin (B. subtilis) + 0.34746 L-Leucine + 0.00793966 Spermidine + 0.0111676 TTP + 0.0157034 dCTP + 41.2914 ATP + 0.0111676 dATP + 0.00793966 Co2+ + 0.0544956 L-Tryptophan + 0.00793966 Mg + 0.00180606 Isoheptadecanoyllipoteichoic acid (n=24), linked, N-acetyl-D-glucosamine + 0.161028 L-Proline + 0.00793966 5-Methyltetrahydrofolate + 0.00180606 Isoheptadecanoyllipoteichoic acid (n=24), linked, unsubstituted + 0.113498 L-Methionine + 0.00858713 Stearoylcardiolipin (B. subtilis) + 0.00793966 Menaquinone 8 → 0.00793966 apo-ACP + 45.354 H2O + 0.00793966 Cobinamide + 0.00722423 Peptidoglycan polymer (n-1 subunits) + Biomass + 41.2491 Phosphate + 0.00793966 Dimethylbenzimidazole + 41.257 ADP + 0.184888 PPi in the cytosol_0. GramPositiveBiomass auto biomass, no gene assigned.
- Prenol-45n teichoic acid-glucose substituted + Peptidoglycan polymer (n-1 subunits) ⇌ H+ + Undecaprenylphosphate + glycerol teichoic acid (n=45), linked, glucose substituted in the cytosol_0. Teichoic acid (glucose substituted) export (EC 3.6.3.40), encoded by fig|1297617.3.peg.651 and unknown gene.
- Prenol-45n teichoic acid + Peptidoglycan polymer (n-1 subunits) ⇌ H+ + Undecaprenylphosphate + glycerol teichoic acid (n=45), linked, unsubstituted in the cytosol_0. Teichoic acid (unsubstituted) export (EC 3.6.3.40), encoded by fig|1297617.3.peg.651 and unknown gene.
- Prenol-45n teichoic acid-alanine substituted + Peptidoglycan polymer (n-1 subunits) ⇌ H+ + Undecaprenylphosphate + glycerol teichoic acid (n=45), linked, D-ala substituted in the cytosol_0. Teichoic acid (D-alanine substituted) export (EC 3.6.3.40), encoded by fig|1297617.3.peg.651 and unknown gene.
- Undecaprenyl-diphospho-N-acetylmuramoyl--N-acetylglucosamine-L-ala-D-glu-meso-2-6-diaminopimeloyl-D-ala-D-ala + Peptidoglycan polymer (n-1 subunits) ⇌ Bactoprenyl diphosphate + Peptidoglycan polymer (n subunits) in the cytosol_0. Peptidoglycan subunit synthesis, encoded by fig|1297617.3.peg.3561.
- Glycerol-3-phosphate + CDP-1,2-dioctadecanoylglycerol ⇌ CMP + Phosphatidylglycerophosphate dioctadecanoyl in the cytosol_0. Phosphatidylglycerol synthase (n-C18:0) (EC 2.7.8.5), encoded by fig|1297617.3.peg.2287.
- H2O + Phosphatidylglycerophosphate dioctadecanoyl → H+ + Phosphate + Phosphatidylglycerol dioctadecanoyl in the cytosol_0. phosphatidylglycerol phosphate phosphatase (n-C18:0) (EC 3.1.3.27), encoded by unknown gene.
- 2 Phosphatidylglycerol dioctadecanoyl ⇌ Glycerol + Stearoylcardiolipin (B. subtilis) in the cytosol_0. stearoyl-cardiolipin synthase, encoded by fig|1297617.3.peg.756.
- 2 Diisoheptadecanoylphosphatidylglycerol ⇌ Glycerol + Isoheptadecanoylcardiolipin (B. subtilis) in the cytosol_0. isoheptadecanoyl-cardiolipin synthase, encoded by fig|1297617.3.peg.756.
- 2 Dianteisoheptadecanoylphosphatidylglycerol ⇌ Glycerol + Anteisoheptadecanoylcardiolipin (B. subtilis) in the cytosol_0. anteisoheptadecanoyl-cardiolipin synthase, encoded by fig|1297617.3.peg.756.
- 2 Phosphatidylglycerol ditetradecanoyl ⇌ Glycerol + Myristoylcardiolipin (B. subtilis) in the cytosol_0. myristoyl-cardiolipin synthase, encoded by fig|1297617.3.peg.756.
- 2 Diisohexadecanoylphosphatidylglycerol ⇌ Glycerol + Isohexadecanoylcardiolipin (B. subtilis) in the cytosol_0. isohexadecanoyl-cardiolipin synthase, encoded by fig|1297617.3.peg.756.
- 2 Diisopentadecanoylphosphatidylglycerol ⇌ Glycerol + Isopentadecanoylcardiolipin (B. subtilis) in the cytosol_0. isopentadecanoyl-cardiolipin synthase, encoded by fig|1297617.3.peg.756.
- 2 Phosphatidylglycerol dihexadecanoyl ⇌ Glycerol + Palmitoylcardiolipin (B. subtilis) in the cytosol_0. palmitoyl-cardiolipin synthase, encoded by fig|1297617.3.peg.756.
- 2 Diisotetradecanoylphosphatidylglycerol ⇌ Glycerol + Isotetradecanoylcardiolipin (B. subtilis) in the cytosol_0. isotetradecanoyl-cardiolipin synthase, encoded by fig|1297617.3.peg.756.
- 2 Dianteisopentadecanoylphosphatidylglycerol ⇌ Glycerol + Anteisopentadecanoylcardiolipin (B. subtilis) in the cytosol_0. anteisopentadecanoyl-cardiolipin synthase, encoded by fig|1297617.3.peg.756.
- 1,2-dioctadecanoyl-sn-glycerol 3-phosphate + ADP → 1,2-Diacyl-sn-glycerol dioctadecanoyl + ATP in the cytosol_0. diacylglycerol kinase (n-C18:0) (EC 2.7.1.107), encoded by unknown gene.
- UDP-glucose + 1,2-Diacyl-sn-glycerol dioctadecanoyl ⇌ UDP + Monoglucosyl-1,2 distearoylglycerol in the cytosol_0. stearoyl-UDP-glucosyltransferase (monoglucosyl), encoded by fig|1297617.3.peg.228.
- UDP-glucose + Monoglucosyl-1,2 distearoylglycerol ⇌ UDP + Diglucosyl-1,2 distearoylglycerol in the cytosol_0. stearoyl-UDP-glucosyltransferase (diglucosyl), encoded by fig|1297617.3.peg.228.
- Diglucosyl-1,2 distearoylglycerol + 24 CDPglycerol → 24 H+ + 24 CMP + Stearoyllipoteichoic acid (n=24), linked, unsubstituted in the cytosol_0. stearoyl-lipoteichoic acid synthesis (n=24), linked, unsubstituted (EC 2.7.8.12), encoded by unknown gene.
- 24 UDP-glucose + Stearoyllipoteichoic acid (n=24), linked, unsubstituted → Stearoyllipoteichoic acid (n=24), linked, glucose substituted + 24 UDP in the cytosol_0. stearoyl-lipoteichoic acid synthesis (n=24), linked, glucose substituted (EC 2.4.1.52), encoded by unknown gene.
- 24 D-Alanine + Stearoyllipoteichoic acid (n=24), linked, unsubstituted + 24 ATP → 48 H+ + 24 PPi + Stearoyllipoteichoic acid (n=24), linked, D-alanine substituted + 24 AMP in the cytosol_0. stearoyl-lipoteichoic acid synthesis (n=24), unlinked, D-alanine substituted, encoded by unknown gene.
- 24 UDP-N-acetylglucosamine + Stearoyllipoteichoic acid (n=24), linked, unsubstituted → Stearoyllipoteichoic acid (n=24), linked, N-acetyl-D-glucosamine + 24 UDP in the cytosol_0. stearoyl-lipoteichoic acid synthesis (n=24), linked, N-acetylglucosamine substituted (EC 2.7.8.-), encoded by unknown gene.
- CoA + 2 H+ + 13-methyl-tetra-decanoyl-ACP ⇌ fa3coa + ACP in the cytosol_0. 13-methyl-tetra-decanoyl-ACP:[acyl-carrier-protein] transferase (EC 2.3.1.0), encoded by fig|1297617.3.peg.2350.
- fa3coa + 1-isopentadecanoyl-sn-glycerol 3-phosphate → CoA + H+ + 1,2-diisopentadecanoyl-sn-glycerol 3-phosphate in the cytosol_0. isopentadecanoyl-1-acylglycerol-3-phosphate O-acyltransferase (EC 2.3.1.51), encoded by fig|1297617.3.peg.633.
- CTP + 1,2-diisopentadecanoyl-sn-glycerol 3-phosphate ⇌ PPi + H+ + CDP-1,2-diisopentadecanoylglycerol in the cytosol_0. isopentadecanoyl-phosphatidate cytidylyltransferase (EC 2.7.7.41), encoded by fig|1297617.3.peg.1169.
- Glycerol-3-phosphate + CDP-1,2-diisopentadecanoylglycerol ⇌ CMP + Diisopentadecanoylphosphatidylglycerophosphate in the cytosol_0. isopentadecanoyl-CDPdiacylglycerol:sn-glycerol-3-phosphate 3-phosphatidyltransferase (EC 2.7.8.5), encoded by fig|1297617.3.peg.2287.
- L-Serine + CDP-1,2-diisopentadecanoylglycerol → CMP + 2 H+ + Diisopentadecanoylphosphatidylserine in the cytosol_0. isopentadecanoyl-CDPdiacylglycerol-serine O-phosphatidyltransferase (EC 2.7.8.8), encoded by fig|1297617.3.peg.2392.
- 2 H+ + Diisopentadecanoylphosphatidylserine ⇌ CO2 + Diisopentadecanoylphosphatidylethanolamine in the cytosol_0. isopentadecanoyl-phosphatidylserine decarboxylase (EC 4.1.1.65), encoded by fig|1297617.3.peg.2391.
- 2-Methylbutyryl-CoA + ACP ⇌ CoA + H+ + 2-methylbutyryl-ACP in the cytosol_0. 2-methylbutanoyl-CoA:[acyl-carrier-protein] transferase (EC 2.3.1.0), encoded by fig|1297617.3.peg.2350.
- Malonyl-acyl-carrierprotein- + 2-methylbutyryl-ACP → CO2 + ACP + 4-methyl-3-oxo-hexanoyl-ACP in the cytosol_0. 4-methyl-3-oxo-hexanoyl-ACP:malonyl-[acyl-carrier-protein] C-acyltransferase (decarboxylating) (EC 2.3.1.0), encoded by fig|1297617.3.peg.2352 and fig|1297617.3.peg.2348.
- Isobutyryl-CoA + ACP ⇌ CoA + H+ + isobutyryl-ACP in the cytosol_0. 2-methylpropionyl-CoA:[acyl-carrier-protein] transferase (EC 2.3.1.0), encoded by fig|1297617.3.peg.2350.
- Malonyl-acyl-carrierprotein- + isobutyryl-ACP → CO2 + ACP + 4-methyl-3-oxo-pentanoyl-ACP in the cytosol_0. 2-methylpropionyl-ACP:malonyl-[acyl-carrier-protein] C-acyltransferase (decarboxylating) (EC 2.3.1.0), encoded by fig|1297617.3.peg.2352 and fig|1297617.3.peg.2348.
- CoA + 2 H+ + 14-methyl-hexa-decanoyl-ACP ⇌ fa12coa + ACP in the cytosol_0. 14-methyl-hexa-decanoyl-ACP:[acyl-carrier-protein] transferase (EC 2.3.1.0), encoded by fig|1297617.3.peg.2350.
- fa12coa + 1-anteisoheptadecanoyl-sn-glycerol 3-phosphate → CoA + H+ + 1,2-dianteisoheptadecanoyl-sn-glycerol 3-phosphate in the cytosol_0. anteisoheptadecanoyl-1-acylglycerol-3-phosphate O-acyltransferase (EC 2.3.1.51), encoded by fig|1297617.3.peg.633.
- CTP + 1,2-dianteisoheptadecanoyl-sn-glycerol 3-phosphate ⇌ PPi + H+ + CDP-1,2-dianteisoheptadecanoylglycerol in the cytosol_0. anteisoheptadecanoyl-phosphatidate cytidylyltransferase (EC 2.7.7.41), encoded by fig|1297617.3.peg.1169.
- L-Serine + CDP-1,2-dianteisoheptadecanoylglycerol → CMP + 2 H+ + Dianteisoheptadecanoylphosphatidylserine in the cytosol_0. anteisoheptadecanoyl-CDPdiacylglycerol-serine O-phosphatidyltransferase (EC 2.7.8.8), encoded by fig|1297617.3.peg.2392.
- 2 H+ + Dianteisoheptadecanoylphosphatidylserine ⇌ CO2 + Dianteisoheptadecanoylphosphatidylethanolamine in the cytosol_0. anteisoheptadecanoyl-phosphatidylserine decarboxylase (EC 4.1.1.65), encoded by fig|1297617.3.peg.2391.
- Glycerol-3-phosphate + CDP-1,2-dianteisoheptadecanoylglycerol ⇌ CMP + Dianteisoheptadecanoylphosphatidylglycerophosphate in the cytosol_0. anteisoheptadecanoyl-CDPdiacylglycerol:sn-glycerol-3-phosphate 3-phosphatidyltransferase (EC 2.7.8.5), encoded by fig|1297617.3.peg.2287.
- H2O + Dianteisoheptadecanoylphosphatidylglycerophosphate → H+ + Dianteisoheptadecanoylphosphatidylglycerol + Phosphate in the cytosol_0. anteisoheptadecanoyl-Phosphatidylglycerophosphate phosphohydrolase (EC 3.1.3.27), encoded by unknown gene.
- 1,2-dianteisoheptadecanoyl-sn-glycerol 3-phosphate + ADP → 1,2-Dianteisoheptadecanoyl-sn-glycerol + ATP in the cytosol_0. anteisoheptadecanoyl-Diacylglycerol kinase (EC 2.7.1.107), encoded by unknown gene.
- UDP-glucose + 1,2-Dianteisoheptadecanoyl-sn-glycerol ⇌ UDP + Monoglucosyl-1,2 dianteisoheptadecanoylglycerol in the cytosol_0. anteisoheptadecanoyl-UDP-glucosyltransferase (monoglucosyl), encoded by fig|1297617.3.peg.228.
- UDP-glucose + Monoglucosyl-1,2 dianteisoheptadecanoylglycerol ⇌ UDP + Diglucosyl-1,2 dianteisoheptadecanoylglycerol in the cytosol_0. anteisoheptadecanoyl-UDP-glucosyltransferase (diglucosyl), encoded by fig|1297617.3.peg.228.
- Diglucosyl-1,2 dianteisoheptadecanoylglycerol + 24 CDPglycerol → 24 H+ + 24 CMP + Anteisoheptadecanoyllipoteichoic acid (n=24), linked, unsubstituted in the cytosol_0. anteisoheptadecanoyl-lipoteichoic acid synthesis (n=24), linked, unsubstituted (EC 2.7.8.12), encoded by unknown gene.
- Anteisoheptadecanoyllipoteichoic acid (n=24), linked, unsubstituted + 24 D-Alanine + 24 ATP → 48 H+ + 24 PPi + Anteisoheptadecanoyllipoteichoic acid (n=24), linked, D-alanine substituted + 24 AMP in the cytosol_0. anteisoheptadecanoyl-lipoteichoic acid synthesis (n=24), unlinked, D-alanine substituted, encoded by unknown gene.
- 24 UDP-glucose + Anteisoheptadecanoyllipoteichoic acid (n=24), linked, unsubstituted → Anteisoheptadecanoyllipoteichoic acid (n=24), linked, glucose substituted + 24 UDP in the cytosol_0. anteisoheptadecanoyl-lipoteichoic acid synthesis (n=24), linked, glucose substituted (EC 2.4.1.52), encoded by unknown gene.
- Anteisoheptadecanoyllipoteichoic acid (n=24), linked, unsubstituted + 24 UDP-N-acetylglucosamine → Anteisoheptadecanoyllipoteichoic acid (n=24), linked, N-acetyl-D-glucosamine + 24 UDP in the cytosol_0. anteisoheptadecanoyl-lipoteichoic acid synthesis (n=24), linked, N-acetylglucosamine substituted (EC 2.7.8.-), encoded by unknown gene.
- fa12coa + Glycerol-3-phosphate → 1-anteisoheptadecanoyl-sn-glycerol 3-phosphate + CoA in the cytosol_0. anteisoheptadecanoyl-glycerol-3-phosphate O-acyltransferase (EC 2.3.1.15), encoded by unknown gene.
- CoA + 2 H+ + 12-methyl-tetra-decanoyl-ACP ⇌ fa4coa + ACP in the cytosol_0. 12-methyl-tetra-decanoyl-ACP:[acyl-carrier-protein] transferase (EC 2.3.1.0), encoded by fig|1297617.3.peg.2350.
- fa4coa + 1-anteisopentadecanoyl-sn-glycerol 3-phosphate → CoA + H+ + 1,2-dianteisopentadecanoyl-sn-glycerol 3-phosphate in the cytosol_0. anteisopentadecanoyl-1-acylglycerol-3-phosphate O-acyltransferase (EC 2.3.1.51), encoded by fig|1297617.3.peg.633.
- CTP + 1,2-dianteisopentadecanoyl-sn-glycerol 3-phosphate ⇌ PPi + H+ + CDP-1,2-dianteisopentadecanoylglycerol in the cytosol_0. anteisopentadecanoyl-phosphatidate cytidylyltransferase (EC 2.7.7.41), encoded by fig|1297617.3.peg.1169.
- L-Serine + CDP-1,2-dianteisopentadecanoylglycerol → CMP + 2 H+ + Dianteisopentadecanoylphosphatidylserine in the cytosol_0. anteisopentadecanoyl-CDPdiacylglycerol-serine O-phosphatidyltransferase (EC 2.7.8.8), encoded by fig|1297617.3.peg.2392.
- 2 H+ + Dianteisopentadecanoylphosphatidylserine ⇌ CO2 + Dianteisopentadecanoylphosphatidylethanolamine in the cytosol_0. anteisopentadecanoyl-phosphatidylserine decarboxylase (EC 4.1.1.65), encoded by fig|1297617.3.peg.2391.
- Glycerol-3-phosphate + CDP-1,2-dianteisopentadecanoylglycerol ⇌ CMP + Dianteisopentadecanoylphosphatidylglycerophosphate in the cytosol_0. anteisopentadecanoyl-CDPdiacylglycerol:sn-glycerol-3-phosphate 3-phosphatidyltransferase (EC 2.7.8.5), encoded by fig|1297617.3.peg.2287.
- CoA + 2 H+ + 12-methyl-tridecanoyl-ACP ⇌ fa1coa + ACP in the cytosol_0. 12-methyl-tridecanoyl-ACP:[acyl-carrier-protein] transferase (EC 2.3.1.0), encoded by fig|1297617.3.peg.2350.
- fa1coa + 1-isotetradecanoyl-sn-glycerol 3-phosphate → CoA + H+ + 1,2-diisotetradecanoyl-sn-glycerol 3-phosphate in the cytosol_0. isotetradecanoyl-1-acylglycerol-3-phosphate O-acyltransferase (EC 2.3.1.51), encoded by fig|1297617.3.peg.633.
- CTP + 1,2-diisotetradecanoyl-sn-glycerol 3-phosphate ⇌ PPi + H+ + CDP-1,2-diisotetradecanoylglycerol in the cytosol_0. isotetradecanoyl-phosphatidate cytidylyltransferase (EC 2.7.7.41), encoded by fig|1297617.3.peg.1169.
- L-Serine + CDP-1,2-diisotetradecanoylglycerol → CMP + 2 H+ + Diisotetradecanoylphosphatidylserine in the cytosol_0. isotetradecanoyl-CDPdiacylglycerol-serine O-phosphatidyltransferase (EC 2.7.8.8), encoded by fig|1297617.3.peg.2392.
- 2 H+ + Diisotetradecanoylphosphatidylserine ⇌ CO2 + Diisotetradecanoylphosphatidylethanolamine in the cytosol_0. isotetradecanoyl-phosphatidylserine decarboxylase (EC 4.1.1.65), encoded by fig|1297617.3.peg.2391.
- Glycerol-3-phosphate + CDP-1,2-diisotetradecanoylglycerol ⇌ CMP + Diisotetradecanoylphosphatidylglycerophosphate in the cytosol_0. isotetradecanoyl-CDPdiacylglycerol:sn-glycerol-3-phosphate 3-phosphatidyltransferase (EC 2.7.8.5), encoded by fig|1297617.3.peg.2287.
- CoA + 2 H+ + 15-methyl-hexa-decanoyl-ACP ⇌ fa11coa + ACP in the cytosol_0. 15-methyl-hexa-decanoyl-ACP:[acyl-carrier-protein] transferase (EC 2.3.1.0), encoded by fig|1297617.3.peg.2350.
- fa11coa + 1-isoheptadecanoyl-sn-glycerol 3-phosphate → CoA + H+ + 1,2-diisoheptadecanoyl-sn-glycerol 3-phosphate in the cytosol_0. isoheptadecanoyl-1-acylglycerol-3-phosphate O-acyltransferase (EC 2.3.1.51), encoded by fig|1297617.3.peg.633.
- CTP + 1,2-diisoheptadecanoyl-sn-glycerol 3-phosphate ⇌ PPi + H+ + CDP-1,2-diisoheptadecanoylglycerol in the cytosol_0. isoheptadecanoyl-phosphatidate cytidylyltransferase (EC 2.7.7.41), encoded by fig|1297617.3.peg.1169.
- L-Serine + CDP-1,2-diisoheptadecanoylglycerol → CMP + 2 H+ + Diisoheptadecanoylphosphatidylserine in the cytosol_0. isoheptadecanoyl-CDPdiacylglycerol-serine O-phosphatidyltransferase (EC 2.7.8.8), encoded by fig|1297617.3.peg.2392.
- 2 H+ + Diisoheptadecanoylphosphatidylserine ⇌ CO2 + Diisoheptadecanoylphosphatidylethanolamine in the cytosol_0. isoheptadecanoyl-phosphatidylserine decarboxylase (EC 4.1.1.65), encoded by fig|1297617.3.peg.2391.
- Glycerol-3-phosphate + CDP-1,2-diisoheptadecanoylglycerol ⇌ CMP + Diisoheptadecanoylphosphatidylglycerophosphate in the cytosol_0. isoheptadecanoyl-CDPdiacylglycerol:sn-glycerol-3-phosphate 3-phosphatidyltransferase (EC 2.7.8.5), encoded by fig|1297617.3.peg.2287.
- H2O + Diisoheptadecanoylphosphatidylglycerophosphate → Diisoheptadecanoylphosphatidylglycerol + H+ + Phosphate in the cytosol_0. isoheptadecanoyl-Phosphatidylglycerophosphate phosphohydrolase (EC 3.1.3.27), encoded by unknown gene.
- 1,2-diisoheptadecanoyl-sn-glycerol 3-phosphate + ADP → 1,2-Diisoheptadecanoyl-sn-glycerol + ATP in the cytosol_0. isoheptadecanoyl-Diacylglycerol kinase (EC 2.7.1.107), encoded by unknown gene.
- UDP-glucose + 1,2-Diisoheptadecanoyl-sn-glycerol ⇌ UDP + Monoglucosyl-1,2 diisoheptadecanoylglycerol in the cytosol_0. isoheptadecanoyl-UDP-glucosyltransferase (monoglucosyl), encoded by fig|1297617.3.peg.228.
- UDP-glucose + Monoglucosyl-1,2 diisoheptadecanoylglycerol ⇌ UDP + Diglucosyl-1,2 diisoheptadecanoylglycerol in the cytosol_0. isoheptadecanoyl-UDP-glucosyltransferase (diglucosyl), encoded by fig|1297617.3.peg.228.
- Diglucosyl-1,2 diisoheptadecanoylglycerol + 24 CDPglycerol → 24 H+ + 24 CMP + Isoheptadecanoyllipoteichoic acid (n=24), linked, unsubstituted in the cytosol_0. isoheptadecanoyl-lipoteichoic acid synthesis (n=24), linked, unsubstituted (EC 2.7.8.12), encoded by unknown gene.
- Isoheptadecanoyllipoteichoic acid (n=24), linked, unsubstituted + 24 UDP-N-acetylglucosamine → 24 UDP + Isoheptadecanoyllipoteichoic acid (n=24), linked, N-acetyl-D-glucosamine in the cytosol_0. isoheptadecanoyl-lipoteichoic acid synthesis (n=24), linked, N-acetylglucosamine substituted (EC 2.7.8.-), encoded by unknown gene.
- Isoheptadecanoyllipoteichoic acid (n=24), linked, unsubstituted + 24 D-Alanine + 24 ATP → Isoheptadecanoyllipoteichoic acid (n=24), linked, D-alanine substituted + 48 H+ + 24 PPi + 24 AMP in the cytosol_0. isoheptadecanoyl-lipoteichoic acid synthesis (n=24), unlinked, D-alanine substituted, encoded by unknown gene.
- 24 UDP-glucose + Isoheptadecanoyllipoteichoic acid (n=24), linked, unsubstituted → 24 UDP + Isoheptadecanoyllipoteichoic acid (n=24), linked, glucose substituted in the cytosol_0. isoheptadecanoyl-lipoteichoic acid synthesis (n=24), linked, glucose substituted (EC 2.4.1.52), encoded by unknown gene.
- Glycerol-3-phosphate + fa11coa → 1-isoheptadecanoyl-sn-glycerol 3-phosphate + CoA in the cytosol_0. isoheptadecanoyl-glycerol-3-phosphate O-acyltransferase (EC 2.3.1.15), encoded by unknown gene.
- Isovaleryl-CoA + ACP ⇌ CoA + H+ + isovaleryl-ACP in the cytosol_0. 3-methylbutanoyl-CoA:[acyl-carrier-protein] transferase (EC 2.3.1.0), encoded by fig|1297617.3.peg.2350.
- Malonyl-acyl-carrierprotein- + isovaleryl-ACP → CO2 + ACP + 5-methyl-3-oxo-hexanoyl-ACP in the cytosol_0. 3-methylbutanoyl-ACP:malonyl-[acyl-carrier-protein] C-acyltransferase (decarboxylating) (EC 2.3.1.0), encoded by fig|1297617.3.peg.2352 and fig|1297617.3.peg.2348.
- NADPH + H+ + 5-methyl-3-oxo-hexanoyl-ACP ⇌ NADP + 5-methyl-3-hydroxy-hexanoyl-ACP in the cytosol_0. 5-methyl-3-oxo-hexanoyl-ACP:NADP+ oxidoreductase (EC 1.1.1.0), encoded by fig|1297617.3.peg.2349 or fig|1297617.3.peg.1030 or fig|1297617.3.peg.2323 or fig|1297617.3.peg.3021 or fig|1297617.3.peg.2784 or fig|1297617.3.peg.3476.
- 5-methyl-3-hydroxy-hexanoyl-ACP → H2O + 5-methyl-trans-hex-2-enoyl-ACP in the cytosol_0. 5-methyl-3-hydroxy-hexanoyl-ACP hydro-lyase (EC 4.2.1.0), encoded by unknown gene.
- H+ + NADPH + 5-methyl-trans-hex-2-enoyl-ACP → 5-methyl-hexanoyl-ACP + NADP in the cytosol_0. 5-methyl-trans-hex-2-enoyl-ACP:NADP+ oxidoreductase (A-specific) (EC 1.3.1.0), encoded by unknown gene.
- Malonyl-acyl-carrierprotein- + 5-methyl-hexanoyl-ACP → CO2 + ACP + 7-methyl-3-oxo-octanoyl-ACP in the cytosol_0. 5-methyl-hexanoyl-ACP:malonyl-[acyl-carrier-protein] C-acyltransferase (decarboxylating) (EC 2.3.1.0), encoded by fig|1297617.3.peg.2352 and fig|1297617.3.peg.2348.
- NADPH + H+ + 7-methyl-3-oxo-octanoyl-ACP ⇌ NADP + 7-methyl-3-hydroxy-octanoyl-ACP in the cytosol_0. 7-methyl-3-oxo-octanoyl-ACP:NADP+ oxidoreductase (EC 1.1.1.0), encoded by fig|1297617.3.peg.2349 or fig|1297617.3.peg.1030 or fig|1297617.3.peg.2323 or fig|1297617.3.peg.3021 or fig|1297617.3.peg.2784 or fig|1297617.3.peg.3476.
- 7-methyl-3-hydroxy-octanoyl-ACP → H2O + 7-methyl-trans-oct-2-enoyl-ACP in the cytosol_0. 7-methyl-3-hydroxy-octanoyl-ACP hydro-lyase (EC 4.2.1.0), encoded by unknown gene.
- H+ + 7-methyl-trans-oct-2-enoyl-ACP + NADPH → 7-methyl-octanoyl-ACP + NADP in the cytosol_0. 7-methyl-trans-oct-2-enoyl-ACP:NADP+ oxidoreductase (A-specific) (EC 1.3.1.0), encoded by unknown gene.
- Malonyl-acyl-carrierprotein- + 7-methyl-octanoyl-ACP → CO2 + ACP + 9-methyl-3-oxo-decanoyl-ACP in the cytosol_0. 7-methyl-octanoyl-ACP:malonyl-[acyl-carrier-protein] C-acyltransferase (decarboxylating) (EC 2.3.1.0), encoded by fig|1297617.3.peg.2352 and fig|1297617.3.peg.2348.
- NADPH + H+ + 9-methyl-3-oxo-decanoyl-ACP ⇌ NADP + 9-methyl-3-hydroxy-decanoyl-ACP in the cytosol_0. 9-methyl-3-oxo-decanoyl-ACP:NADP+ oxidoreductase (EC 1.1.1.0), encoded by fig|1297617.3.peg.2349 or fig|1297617.3.peg.1030 or fig|1297617.3.peg.2323 or fig|1297617.3.peg.3021 or fig|1297617.3.peg.2784 or fig|1297617.3.peg.3476.
- 9-methyl-3-hydroxy-decanoyl-ACP → H2O + 9-methyl-trans-dec-2-enoyl-ACP in the cytosol_0. 9-methyl-3-hydroxy-decanoyl-ACP hydro-lyase (EC 4.2.1.0), encoded by unknown gene.
- H+ + 9-methyl-trans-dec-2-enoyl-ACP + NADH → 9-methyl-decanoyl-ACP + NAD in the cytosol_0. 9-methyl-trans-dec-2-enoyl-ACP:NAD+ oxidoreductase (A-specific) (EC 1.3.1.0), encoded by unknown gene.
- Malonyl-acyl-carrierprotein- + 9-methyl-decanoyl-ACP → CO2 + ACP + 11-methyl-3-oxo-dodecanoyl-ACP in the cytosol_0. 9-methyl-decanoyl-ACP:malonyl-[acyl-carrier-protein] C-acyltransferase (decarboxylating) (EC 2.3.1.0), encoded by fig|1297617.3.peg.2352 and fig|1297617.3.peg.2348.
- NADPH + H+ + 11-methyl-3-oxo-dodecanoyl-ACP ⇌ NADP + 11-methyl-3-hydroxy-dodecanoyl-ACP in the cytosol_0. 11-methyl-3-oxo-dodecanoyl-ACP:NADP+ oxidoreductase (EC 1.1.1.0), encoded by fig|1297617.3.peg.2349 or fig|1297617.3.peg.1030 or fig|1297617.3.peg.2323 or fig|1297617.3.peg.3021 or fig|1297617.3.peg.2784 or fig|1297617.3.peg.3476.
- 11-methyl-3-hydroxy-dodecanoyl-ACP → H2O + 11-methyl-trans-dodec-2-enoyl-ACP in the cytosol_0. 11-methyl-3-hydroxy-dodecanoyl-ACP hydro-lyase (EC 4.2.1.0), encoded by unknown gene.
- H+ + 11-methyl-trans-dodec-2-enoyl-ACP + NADH → 11-methyl-dodecanoyl-ACP + NAD in the cytosol_0. 11-methyl-trans-dodec-2-enoyl-ACP:NAD+ oxidoreductase (A-specific) (EC 1.3.1.0), encoded by unknown gene.
- Malonyl-acyl-carrierprotein- + 11-methyl-dodecanoyl-ACP → CO2 + ACP + 13-methyl-3-oxo-tetra-decanoyl-ACP in the cytosol_0. 11-methyl-dodecanoyl-ACP:malonyl-[acyl-carrier-protein] C-acyltransferase (decarboxylating) (EC 2.3.1.0), encoded by fig|1297617.3.peg.2352 and fig|1297617.3.peg.2348.
- NADPH + H+ + 13-methyl-3-oxo-tetra-decanoyl-ACP ⇌ NADP + 13-methyl-3-hydroxy-tetra-decanoyl-ACP in the cytosol_0. 13-methyl-3-oxo-tetra-decanoyl-ACP:NADP+ oxidoreductase (EC 1.1.1.0), encoded by fig|1297617.3.peg.2349 or fig|1297617.3.peg.1030 or fig|1297617.3.peg.2323 or fig|1297617.3.peg.3021 or fig|1297617.3.peg.2784 or fig|1297617.3.peg.3476.